One subsystem of 59842.0 (lanl/friendlyNets), a genome-scale metabolic model of Paenibacillus chondroitinus: 9 reactions and 14 genes.
The model file names no subsystems; reactions are grouped by the subsystem or pathway that their identifiers have in BiGG, VMH, KEGG or MetaCyc, so a group may be only a fragment of its pathway.

reaction | equation | compartment | EC | gene rule | PMID
(S)-lactaldehyde:NAD+ oxidoreductase | L-Lactaldehyde + H2O + NAD <-> NADH + 2 H+ + L-Lactate | cytosol | 1.2.1.-, 1.2.1.21, 1.2.1.22 | WP_127457832.1 | -
(S)-Lactate:ferricytochrome-c 2-oxidoreductase | 2 Cytochrome c3+ + L-Lactate <-> Pyruvate + 2 H+ + 2 Cytochrome c2+ | cytosol | 1.1.2.3 | WP_127456961.1 | -
ATP:pyruvate,water phosphotransferase | H2O + ATP + Pyruvate -> Phosphate + AMP + Phosphoenolpyruvate + 3 H+ | cytosol | 2.7.9.2 | WP_127450600.1 or WP_127450664.1 | -
phosphate:oxaloacetate carboxy-lyase (adding phosphate;phosphoenolpyruvate-forming) | Phosphate + Oxaloacetate + H+ <-> H2O + CO2 + Phosphoenolpyruvate | cytosol | 4.1.1.31 | WP_127456700.1 | -
ATP:pyruvate,phosphate phosphotransferase | ATP + Phosphate + Pyruvate -> PPi + AMP + Phosphoenolpyruvate + 2 H+ | cytosol | 2.7.9.1 | WP_127449363.1 | -
acetyl-CoA:glyoxylate C-acetyltransferase (thioester-hydrolysing, carboxymethyl-forming) | H2O + Acetyl-CoA + Glyoxalate -> CoA + H+ + L-Malate | cytosol | 2.3.3.9, 4.1.3.2 | WP_127454782.1 | -
(S)-Malate:(acceptor) oxidoreductase | FAD + L-Malate + H+ <-> Oxaloacetate + FADH2 | cytosol | 1.1.5.4 | WP_127458184.1 | -
(S)-Malate:NADP+ oxidoreductase(oxaloacetate-decarboxylating) | NADP + L-Malate -> NADPH + CO2 + Pyruvate | cytosol | 1.1.1.40 | WP_127455844.1 or WP_127456564.1 or WP_127456890.1 or WP_246069123.1 | -
(R)-S-Lactoylglutathione methylglyoxal-lyase (isomerizing) | (R)-S-Lactoylglutathione <-> GSH + 2-Oxopropanal | cytosol | 4.4.1.5 | WP_127456951.1 or WP_127458022.1 | -

Subsystem: Pyruvate metabolism